A KEGG organism pathway
Organism: Nocardioides sp. LMS-CY (Prokaryotes > Bacteria > Actinomycetota > Nocardioides)
Genes are placed on KEGG's reference pathway by orthology. The organism may not use every step.
Only part of this genome's gene assignments is listed here.

Genes
- prcA (KM427_13285): proteasome alpha subunit [K03432; EC 3.4.25.1]
- prcB (KM427_13290): proteasome beta subunit [K03433; EC 3.4.25.1]
- arc (KM427_13315): proteasome-associated ATPase [K13527]

Name of this pathway: Proteasome - Nocardioides sp. LMS-CY
KEGG pathway nocl03050
Class: Genetic Information Processing > Folding, sorting and degradation
